AGORA2 Lactobacillus gasseri CECT 5714: Fatty acid synthesis
Organism: Lactobacillus gasseri CECT 5714
86 reactions and 1 gene.
Reactions are grouped by the subsystem they have in other AGORA2 strains.

- 10-methyl-3-oxo-undecanoyl-ACP + H+ + NADPH <=> 10-methyl-3-hydroxy-undecanoyl-ACP + NADP+ in the cytoplasm. 10-methyl-3-oxo-undecanoyl-ACPNADP+ oxidoreductase (EC 1.1.1.100), encoded by A131_RS04310.
- 12-methyl-3-oxo-tridecanoyl-ACP + H+ + NADPH <=> 12-methyl-3-hydroxy-tridecanoyl-ACP + NADP+ in the cytoplasm. 12-methyl-3-oxo-tridecanoyl-ACPNADP+ oxidoreductase (EC 1.1.1.100), encoded by A131_RS04310.
- 14-methyl-3-oxo-pentadecanoyl-ACP + H+ + NADPH <=> 14-methyl-3-hydroxy-pentadecanoyl-ACP + NADP+ in the cytoplasm. 14-methyl-3-oxo-pentadecanoyl-ACPNADP+ oxidoreductase (EC 1.1.1.100), encoded by A131_RS04310.
- 4-methyl-3-oxo-pentanoyl-ACP + H+ + NADPH <=> 4-methyl-3-hydroxy-pentanoyl-ACP + NADP+ in the cytoplasm. 4-methyl-3-oxo-pentanoyl-ACPNADP+ oxidoreductase (EC 1.1.1.100), encoded by A131_RS04310.
- 6-methyl-3-oxo-heptanoyl-ACP + H+ + NADPH <=> 6-methyl-3-hydroxy-heptanoyl-ACP + NADP+ in the cytoplasm. 6-methyl-3-oxo-heptanoyl-ACPNADP+ oxidoreductase (EC 1.1.1.100), encoded by A131_RS04310.
- 8-methyl-3-oxo-nonanoyl-ACP + H+ + NADPH <=> 8-methyl-3-hydroxy-nonanoyl-ACP + NADP+ in the cytoplasm. 8-methyl-3-oxo-nonanoyl-ACPNADP+ oxidoreductase (EC 1.1.1.100), encoded by A131_RS04310.
- 3-methylbutanoyl-ACP,isovaleryl-ACP + H+ + Malonyl-[acyl-carrier protein] => 5-methyl-3-oxo-hexanoyl-ACP + acyl carrier protein + CO2 in the cytoplasm. 3-methylbutanoyl-ACPmalonyl-[acyl-carrier-protein] C-acyltransferase (decarboxylating) (EC 2.3.1.41), no gene assigned.
- 5-methyl-3-oxo-hexanoyl-ACP + H+ + NADPH <=> 5-methyl-3-hydroxy-hexanoyl-ACP + NADP+ in the cytoplasm. 5-methyl-3-oxo-hexanoyl-ACPNADP+ oxidoreductase (EC 1.1.1.100), encoded by A131_RS04310.
- 5-methyl-3-hydroxy-hexanoyl-ACP => 5-methyl-trans-hex-2-enoyl-ACP + H2O in the cytoplasm. 5-methyl-3-hydroxy-hexanoyl-ACP hydro-lyase (EC 4.2.1.59), no gene assigned.
- 5-methyl-trans-hex-2-enoyl-ACP + H+ + NADPH => 5-methyl-hexanoyl-ACP + NADP+ in the cytoplasm. 5mthex2eACP[c][e]:nad[c]P+ oxidoreductase (A-specific) (EC 1.3.1.10), no gene assigned.
- 5-methyl-hexanoyl-ACP + H+ + Malonyl-[acyl-carrier protein] => 7-methyl-3-oxo-octanoyl-ACP + acyl carrier protein + CO2 in the cytoplasm. 5-methyl-hexanoyl-ACPmalonyl-[acyl-carrier-protein] C-acyltransferase (decarboxylating) (EC 2.3.1.41), no gene assigned.
- 7-methyl-3-oxo-octanoyl-ACP + H+ + NADPH <=> 7-methyl-3-hydroxy-octanoyl-ACP + NADP+ in the cytoplasm. 7-methyl-3-oxo-octanoyl-ACPNADP+ oxidoreductase (EC 1.1.1.100), encoded by A131_RS04310.
- 7-methyl-3-hydroxy-octanoyl-ACP => 7-methyl-trans-oct-2-enoyl-ACP + H2O in the cytoplasm. 7-methyl-3-hydroxy-octanoyl-ACP hydro-lyase (EC 4.2.1.59), no gene assigned.
- 7-methyl-trans-oct-2-enoyl-ACP + H+ + NADPH => 7-methyl-octanoyl-ACP + NADP+ in the cytoplasm. 7mtoct2eACP[c][e]:nad[c]P+ oxidoreductase (A-specific) (EC 1.3.1.10), no gene assigned.
- 7-methyl-octanoyl-ACP + H+ + Malonyl-[acyl-carrier protein] => 9-methyl-3-oxo-decanoyl-ACP + acyl carrier protein + CO2 in the cytoplasm. 7-methyl-octanoyl-ACPmalonyl-[acyl-carrier-protein] C-acyltransferase (decarboxylating) (EC 2.3.1.41), no gene assigned.
- 9-methyl-3-oxo-decanoyl-ACP + H+ + NADPH <=> 9-methyl-3-hydroxy-decanoyl-ACP + NADP+ in the cytoplasm. 9-methyl-3-oxo-decanoyl-ACPNADP+ oxidoreductase (EC 1.1.1.100), encoded by A131_RS04310.
- 9-methyl-3-hydroxy-decanoyl-ACP => 9-methyl-trans-dec-2-enoyl-ACP + H2O in the cytoplasm. 9-methyl-3-hydroxy-decanoyl-ACP hydro-lyase (EC 4.2.1.59), no gene assigned.
- 9-methyl-trans-dec-2-enoyl-ACP + H+ + NADPH => 9-methyl-decanoyl-ACP + NADP+ in the cytoplasm. 9mtdec2eACP[c][e]:nad[c]P+ oxidoreductase (A-specific (EC 1.3.1.10), no gene assigned.
- 9-methyl-decanoyl-ACP + H+ + Malonyl-[acyl-carrier protein] => 11-methyl-3-oxo-dodecanoyl-ACP + acyl carrier protein + CO2 in the cytoplasm. 9-methyl-decanoyl-ACPmalonyl-[acyl-carrier-protein] C-acyltransferase (decarboxylating) (EC 2.3.1.41), no gene assigned.
- 11-methyl-3-oxo-dodecanoyl-ACP + H+ + NADPH <=> 11-methyl-3-hydroxy-dodecanoyl-ACP + NADP+ in the cytoplasm. 11-methyl-3-oxo-dodecanoyl-ACPNADP+ oxidoreductase (EC 1.1.1.100), encoded by A131_RS04310.
- 11-methyl-3-hydroxy-dodecanoyl-ACP => 11-methyl-trans-dodec-2-enoyl-ACP + H2O in the cytoplasm. 11-methyl-3-hydroxy-dodecanoyl-ACP hydro-lyase (EC 4.2.1.59), no gene assigned.
- 11-methyl-trans-dodec-2-enoyl-ACP + H+ + NADPH => 11-methyl-dodecanoyl-ACP + NADP+ in the cytoplasm. 11mtddec2eACP[c][e]:nad[c]P+ oxidoreductase (A-specific) (EC 1.3.1.10), no gene assigned.
- 11-methyl-dodecanoyl-ACP + H+ + Malonyl-[acyl-carrier protein] => 13-methyl-3-oxo-tetra-decanoyl-ACP + acyl carrier protein + CO2 in the cytoplasm. 11-methyl-dodecanoyl-ACPmalonyl-[acyl-carrier-protein] C-acyltransferase (decarboxylating) (EC 2.3.1.41), no gene assigned.
- 13-methyl-3-oxo-tetra-decanoyl-ACP + H+ + NADPH <=> 13-methyl-3-hydroxy-tetra-decanoyl-ACP + NADP+ in the cytoplasm. 13-methyl-3-oxo-tetra-decanoyl-ACPNADP+ oxidoreductase (EC 1.1.1.100), encoded by A131_RS04310.
- 13-methyl-3-hydroxy-tetra-decanoyl-ACP => 13-methyl-trans-tetra-dec-2-enoyl-ACP + H2O in the cytoplasm. 13-methyl-3-hydroxy-tetra-decanoyl-ACP hydro-lyase (EC 4.2.1.59), no gene assigned.
- 13-methyl-trans-tetra-dec-2-enoyl-ACP + H+ + NADPH => 13-methyl-tetra-decanoyl-ACP + NADP+ in the cytoplasm. 13mtmrs2eACP[c][e]:nad[c]P+ oxidoreductase (A-specific) (EC 1.3.1.10), no gene assigned.
- 13-methyl-tetra-decanoyl-ACP + H+ + Malonyl-[acyl-carrier protein] => 15-methyl-3-oxo-hexa-decanoyl-ACP + acyl carrier protein + CO2 in the cytoplasm. 13-methyl-tetra-decanoyl-ACPmalonyl-[acyl-carrier-protein] C-acyltransferase (decarboxylating) (EC 2.3.1.41), no gene assigned.
- 15-methyl-3-oxo-hexa-decanoyl-ACP + H+ + NADPH <=> 15-methyl-3-hydroxy-hexa-decanoyl-ACP + NADP+ in the cytoplasm. 15-methyl-3-oxo-hexa-decanoyl-ACPNADP+ oxidoreductase (EC 1.1.1.100), encoded by A131_RS04310.
- 15-methyl-3-hydroxy-hexa-decanoyl-ACP => 15-methyl-trans-hexa-dec-2-enoyl-ACP + H2O in the cytoplasm. 15-methyl-3-hydroxy-hexa-decanoyl-ACP hydro-lyase (EC 4.2.1.59), no gene assigned.
- 15-methyl-trans-hexa-dec-2-enoyl-ACP + H+ + NADH => 15-methyl-hexa-decanoyl-ACP + NAD+ in the cytoplasm. 15-methyl-trans-hexa-dec-2-enoyl-ACPNAD+ oxidoreductase (A-specific) (EC 1.3.1.9), no gene assigned.
- 2-methylbutanoyl-ACP,2-methylbutyryl-ACP + H+ + Malonyl-[acyl-carrier protein] => 4-methyl-3-oxo-hexanoyl-ACP + acyl carrier protein + CO2 in the cytoplasm. 4-methyl-3-oxo-hexanoyl-ACPmalonyl-[acyl-carrier-protein] C-acyltransferase (decarboxylating) (EC 2.3.1.41), no gene assigned.
- 4-methyl-3-oxo-hexanoyl-ACP + H+ + NADPH <=> 4-methyl-3-hydroxy-hexanoyl-ACP + NADP+ in the cytoplasm. 4-methyl-3-oxo-hexanoyl-ACPNADP+ oxidoreductase (EC 1.1.1.100), encoded by A131_RS04310.
- 4-methyl-3-hydroxy-hexanoyl-ACP => 4-methyl-trans-hex-2-enoyl-ACP + H2O in the cytoplasm. 4-methyl-3-hydroxy-hexanoyl-ACP hydro-lyase (EC 4.2.1.59), no gene assigned.
- 4-methyl-trans-hex-2-enoyl-ACP + H+ + NADPH => 4-methyl-hexanoyl-ACP + NADP+ in the cytoplasm. 4mthex2eACP[c][e]:nad[c]P+ oxidoreductase (A-specific) (EC 1.3.1.10), no gene assigned.
- 4-methyl-hexanoyl-ACP + H+ + Malonyl-[acyl-carrier protein] => 6-methyl-3-oxo-octanoyl-ACP + acyl carrier protein + CO2 in the cytoplasm. 4-methyl-hexanoyl-ACPmalonyl-[acyl-carrier-protein] C-acyltransferase (decarboxylating) (EC 2.3.1.41), no gene assigned.
- 6-methyl-3-oxo-octanoyl-ACP + H+ + NADPH <=> 6-methyl-3-hydroxy-octanoyl-ACP + NADP+ in the cytoplasm. 6-methyl-3-oxo-octanoyl-ACPNADP+ oxidoreductase (EC 1.1.1.100), encoded by A131_RS04310.
- 6-methyl-3-hydroxy-octanoyl-ACP => 6-methyl-trans-oct-2-enoyl-ACP + H2O in the cytoplasm. 6-methyl-3-hydroxy-octanoyl-ACP hydro-lyase (EC 4.2.1.59), no gene assigned.
- 6-methyl-trans-oct-2-enoyl-ACP + H+ + NADPH => 6-methyl-octanoyl-ACP + NADP+ in the cytoplasm. 6mtoct2eACP[c][e]:nad[c]P+ oxidoreductase (A-specific) (EC 1.3.1.10), no gene assigned.
- 6-methyl-octanoyl-ACP + H+ + Malonyl-[acyl-carrier protein] => 8-methyl-3-oxo-decanoyl-ACP + acyl carrier protein + CO2 in the cytoplasm. 6-methyl-octanoyl-ACPmalonyl-[acyl-carrier-protein] C-acyltransferase (decarboxylating) (EC 2.3.1.41), no gene assigned.
- 8-methyl-3-oxo-decanoyl-ACP + H+ + NADPH <=> 8-methyl-3-hydroxy-decanoyl-ACP + NADP+ in the cytoplasm. 8-methyl-3-oxo-decanoyl-ACPNADP+ oxidoreductase (EC 1.1.1.100), encoded by A131_RS04310.
- 8-methyl-3-hydroxy-decanoyl-ACP => 8-methyl-trans-dec-2-enoyl-ACP + H2O in the cytoplasm. 8-methyl-3-hydroxy-decanoyl-ACP hydro-lyase (EC 4.2.1.59), no gene assigned.
- 8-methyl-trans-dec-2-enoyl-ACP + H+ + NADH => 8-methyl-decanoyl-ACP + NAD+ in the cytoplasm. 8-methyl-trans-dec-2-enoyl-ACPNAD+ oxidoreductase (A-specific) (EC 1.3.1.9), no gene assigned.
- 8-methyl-decanoyl-ACP + H+ + Malonyl-[acyl-carrier protein] => 10-methyl-3-oxo-dodecanoyl-ACP + acyl carrier protein + CO2 in the cytoplasm. 8-methyl-decanoyl-ACPmalonyl-[acyl-carrier-protein] C-acyltransferase (decarboxylating) (EC 2.3.1.41), no gene assigned.
- 10-methyl-3-oxo-dodecanoyl-ACP + H+ + NADPH <=> 10-methyl-3-hydroxy-dodecanoyl-ACP + NADP+ in the cytoplasm. 10-methyl-3-oxo-dodecanoyl-ACPNADP+ oxidoreductase (EC 1.1.1.100), encoded by A131_RS04310.
- 10-methyl-3-hydroxy-dodecanoyl-ACP => 10-methyl-trans-dodec-2-enoyl-ACP + H2O in the cytoplasm. 10-methyl-3-hydroxy-dodecanoyl-ACP hydro-lyase (EC 4.2.1.59), no gene assigned.
- 10-methyl-trans-dodec-2-enoyl-ACP + H+ + NADH => 10-methyl-dodecanoyl-ACP + NAD+ in the cytoplasm. 10-methyl-trans-dodec-2-enoyl-ACPNAD+ oxidoreductase (A-specific) (EC 1.3.1.9), no gene assigned.
- 10-methyl-dodecanoyl-ACP + H+ + Malonyl-[acyl-carrier protein] => 12-methyl-3-oxo-tetra-decanoyl-ACP + acyl carrier protein + CO2 in the cytoplasm. 10-methyl-dodecanoyl-ACPmalonyl-[acyl-carrier-protein] C-acyltransferase (decarboxylating) (EC 2.3.1.41), no gene assigned.
- 12-methyl-3-oxo-tetra-decanoyl-ACP + H+ + NADPH <=> 12-methyl-3-hydroxy-tetra-decanoyl-ACP + NADP+ in the cytoplasm. 12-methyl-3-oxo-tetra-decanoyl-ACPNADP+ oxidoreductase (EC 1.1.1.100), encoded by A131_RS04310.
- 12-methyl-3-hydroxy-tetra-decanoyl-ACP => 12-methyl-trans-tetra-dec-2-enoyl-ACP + H2O in the cytoplasm. 12-methyl-3-hydroxy-tetra-decanoyl-ACP hydro-lyase (EC 4.2.1.59), no gene assigned.
- 12-methyl-trans-tetra-dec-2-enoyl-ACP + H+ + NADPH => 12-methyl-tetra-decanoyl-ACP + NADP+ in the cytoplasm. 12mtmrs2eACP[c][e]:nad[c]P+ oxidoreductase (A-specific) (EC 1.3.1.10), no gene assigned.
- 12-methyl-tetra-decanoyl-ACP + H+ + Malonyl-[acyl-carrier protein] => 14-methyl-3-oxo-hexa-decanoyl-ACP + acyl carrier protein + CO2 in the cytoplasm. 12-methyl-tetra-decanoyl-ACPmalonyl-[acyl-carrier-protein] C-acyltransferase (decarboxylating) (EC 2.3.1.41), no gene assigned.
- 14-methyl-3-oxo-hexa-decanoyl-ACP + H+ + NADPH <=> 14-methyl-3-hydroxy-hexa-decanoyl-ACP + NADP+ in the cytoplasm. 14-methyl-3-oxo-hexa-decanoyl-ACPNADP+ oxidoreductase (EC 1.1.1.100), encoded by A131_RS04310.
- 14-methyl-3-hydroxy-hexa-decanoyl-ACP => 14-methyl-trans-hexa-dec-2-enoyl-ACP + H2O in the cytoplasm. 14-methyl-3-hydroxy-hexa-decanoyl-ACP hydro-lyase (EC 4.2.1.59), no gene assigned.
- 14-methyl-trans-hexa-dec-2-enoyl-ACP + H+ + NADH => 14-methyl-hexa-decanoyl-ACP + NAD+ in the cytoplasm. 14-methyl-trans-hexa-dec-2-enoyl-ACPNAD+ oxidoreductase (A-specific) (EC 1.3.1.9), no gene assigned.
- Acetyl-ACP + H+ + Malonyl-[acyl-carrier protein] => acyl carrier protein + Acetoacetyl-ACP + CO2 in the cytoplasm. beta-ketoacyl-ACP synthase (EC 2.3.1.41), no gene assigned.
- Acetoacetyl-ACP + H+ + NADPH <=> (3R)-3-Hydroxyacyl-[acyl-carrier protein] + NADP+ in the cytoplasm. 3-oxoacyl-[acyl-carrier-protein] reductase (n-C4:0) (EC 1.1.1.100), encoded by A131_RS04310.
- (3R)-3-Hydroxyacyl-[acyl-carrier protein] => But-2-enoyl-[acyl-carrier protein] + H2O in the cytoplasm. 3-hydroxyacyl-[acyl-carrier-protein] dehydratase (n-C4:0) (EC 4.2.1.59), no gene assigned.
- But-2-enoyl-[acyl-carrier protein] + H+ + NADH => Butyryl-ACP (n-C4:0ACP) + NAD+ in the cytoplasm. enoyl-[acyl-carrier-protein] reductase (NADH) (n-C4:0) (EC 1.3.1.9), no gene assigned.
- Butyryl-ACP (n-C4:0ACP) + H+ + Malonyl-[acyl-carrier protein] => 3-Oxohexanoyl-[acyl-carrier protein] + acyl carrier protein + CO2 in the cytoplasm. 3-oxoacyl-[acyl-carrier-protein] synthase (n-C6:0) (EC 2.3.1.41), no gene assigned.
- 3-Oxohexanoyl-[acyl-carrier protein] + H+ + NADPH <=> (R)-3-Hydroxyhexanoyl-[acyl-carrier protein] + NADP+ in the cytoplasm. 3-oxoacyl-[acyl-carrier-protein] reductase (n-C6:0) (EC 1.1.1.100), encoded by A131_RS04310.
- (R)-3-Hydroxyhexanoyl-[acyl-carrier protein] => H2O + trans-Hex-2-enoyl-[acyl-carrier protein] in the cytoplasm. 3-hydroxyacyl-[acyl-carrier-protein] dehydratase (n-C6:0) (EC 4.2.1.59), no gene assigned.
- H+ + NADH + trans-Hex-2-enoyl-[acyl-carrier protein] => Hexanoyl-ACP (n-C6:0ACP) + NAD+ in the cytoplasm. enoyl-[acyl-carrier-protein] reductase (NADH) (n-C6:0) (EC 1.3.1.9), no gene assigned.
- H+ + Hexanoyl-ACP (n-C6:0ACP) + Malonyl-[acyl-carrier protein] => 3-Oxooctanoyl-[acyl-carrier protein] + acyl carrier protein + CO2 in the cytoplasm. 3-oxoacyl-[acyl-carrier-protein] synthase (n-C8:0) (EC 2.3.1.41), no gene assigned.
- 3-Oxooctanoyl-[acyl-carrier protein] + H+ + NADPH <=> (R)-3-Hydroxyoctanoyl-[acyl-carrier protein] + NADP+ in the cytoplasm. 3-oxoacyl-[acyl-carrier-protein] reductase (n-C8:0) (EC 1.1.1.100), encoded by A131_RS04310.
- (R)-3-Hydroxyoctanoyl-[acyl-carrier protein] => H2O + trans-Oct-2-enoyl-[acyl-carrier protein] in the cytoplasm. 3-hydroxyacyl-[acyl-carrier-protein] dehydratase (n-C8:0) (EC 4.2.1.59), no gene assigned.
- H+ + NADH + trans-Oct-2-enoyl-[acyl-carrier protein] => NAD+ + Octanoyl-ACP (n-C8:0ACP) in the cytoplasm. enoyl-[acyl-carrier-protein] reductase (NADH) (n-C8:0) (EC 1.3.1.9), no gene assigned.
- H+ + Malonyl-[acyl-carrier protein] + Octanoyl-ACP (n-C8:0ACP) => 3-Oxodecanoyl-[acyl-carrier protein] + acyl carrier protein + CO2 in the cytoplasm. 3-oxoacyl-[acyl-carrier-protein] synthase (n-C10:0) (EC 2.3.1.41), no gene assigned.
- 3-Oxodecanoyl-[acyl-carrier protein] + H+ + NADPH <=> (R)-3-Hydroxydecanoyl-[acyl-carrier protein] + NADP+ in the cytoplasm. 3-oxoacyl-[acyl-carrier-protein] reductase (n-C10:0) (EC 1.1.1.100), encoded by A131_RS04310.
- (R)-3-Hydroxydecanoyl-[acyl-carrier protein] => H2O + trans-Dec-2-enoyl-[acyl-carrier protein] in the cytoplasm. 3-hydroxyacyl-[acyl-carrier-protein] dehydratase (n-C10:0) (EC 4.2.1.59), no gene assigned.
- H+ + NADH + trans-Dec-2-enoyl-[acyl-carrier protein] => Decanoyl-ACP (n-C10:0ACP) + NAD+ in the cytoplasm. enoyl-[acyl-carrier-protein] reductase (NADH) (n-C10:0) (EC 1.3.1.9), no gene assigned.
- Decanoyl-ACP (n-C10:0ACP) + H+ + Malonyl-[acyl-carrier protein] => 3-Oxododecanoyl-[acyl-carrier protein] + acyl carrier protein + CO2 in the cytoplasm. 3-oxoacyl-[acyl-carrier-protein] synthase (n-C12:0) (EC 2.3.1.41), no gene assigned.
- 3-Oxododecanoyl-[acyl-carrier protein] + H+ + NADPH <=> (R)-3-Hydroxydodecanoyl-[acyl-carrier protein] + NADP+ in the cytoplasm. 3-oxoacyl-[acyl-carrier-protein] reductase (n-C12:0) (EC 1.1.1.100), encoded by A131_RS04310.
- (R)-3-Hydroxydodecanoyl-[acyl-carrier protein] => H2O + trans-Dodec-2-enoyl-[acyl-carrier protein] in the cytoplasm. 3-hydroxyacyl-[acyl-carrier-protein] dehydratase (n-C12:0) (EC 4.2.1.59), no gene assigned.
- H+ + NADH + trans-Dodec-2-enoyl-[acyl-carrier protein] => Dodecanoyl-ACP (n-C12:0ACP) + NAD+ in the cytoplasm. enoyl-[acyl-carrier-protein] reductase (NADH) (n-C12:0) (EC 1.3.1.9), no gene assigned.
- Dodecanoyl-ACP (n-C12:0ACP) + H+ + Malonyl-[acyl-carrier protein] => 3-Oxotetradecanoyl-[acyl-carrier protein] + acyl carrier protein + CO2 in the cytoplasm. 3-oxoacyl-[acyl-carrier-protein] synthase (n-C14:0) (EC 2.3.1.41), no gene assigned.
- 3-Oxotetradecanoyl-[acyl-carrier protein] + H+ + NADPH <=> (R)-3-Hydroxytetradecanoyl-[acyl-carrier protein] + NADP+ in the cytoplasm. 3-oxoacyl-[acyl-carrier-protein] reductase (n-C14:0) (EC 1.1.1.100), encoded by A131_RS04310.
- (R)-3-Hydroxytetradecanoyl-[acyl-carrier protein] => H2O + trans-Tetradec-2-enoyl-[acyl-carrier protein] in the cytoplasm. 3-hydroxyacyl-[acyl-carrier-protein] dehydratase (n-C14:0) (EC 4.2.1.59), no gene assigned.
- H+ + NADH + trans-Tetradec-2-enoyl-[acyl-carrier protein] => Myristoyl-ACP (n-C14:0ACP) + NAD+ in the cytoplasm. enoyl-[acyl-carrier-protein] reductase (NADH) (n-C14:0) (EC 1.3.1.9), no gene assigned.
- H+ + Malonyl-[acyl-carrier protein] + Myristoyl-ACP (n-C14:0ACP) => 3-Oxohexadecanoyl-[acyl-carrier protein] + acyl carrier protein + CO2 in the cytoplasm. 3-oxoacyl-[acyl-carrier-protein] synthase (n-C16:0) (EC 2.3.1.41), no gene assigned.
- 3-Oxohexadecanoyl-[acyl-carrier protein] + H+ + NADPH <=> R-3-hydroxypalmitoyl-[acyl-carrier protein] + NADP+ in the cytoplasm. 3-oxoacyl-[acyl-carrier-protein] reductase (n-C16:0) (EC 1.1.1.100), encoded by A131_RS04310.
- R-3-hydroxypalmitoyl-[acyl-carrier protein] => H2O + trans-Hexadec-2-enoyl-[acyl-carrier protein] in the cytoplasm. 3-hydroxyacyl-[acyl-carrier-protein] dehydratase (n-C16:0) (EC 4.2.1.59), no gene assigned.
- H+ + NADH + trans-Hexadec-2-enoyl-[acyl-carrier protein] => NAD+ + Palmitoyl-ACP (n-C16:0ACP) in the cytoplasm. enoyl-[acyl-carrier-protein] reductase (NADH) (n-C16:0) (EC 1.3.1.9), no gene assigned.
- H+ + Malonyl-[acyl-carrier protein] + Palmitoyl-ACP (n-C16:0ACP) => 3-Oxooctadecanoyl-[acyl-carrier protein] + acyl carrier protein + CO2 in the cytoplasm. 3-oxoacyl-[acyl-carrier-protein] synthase (n-C18:0) (EC 2.3.1.41), no gene assigned.
- 3-Oxooctadecanoyl-[acyl-carrier protein] + H+ + NADPH <=> (R)-3-Hydroxyoctadecanoyl-[acyl-carrier protein] + NADP+ in the cytoplasm. 3-oxoacyl-[acyl-carrier-protein] reductase (n-C18:0) (EC 1.1.1.100), encoded by A131_RS04310.
- (R)-3-Hydroxyoctadecanoyl-[acyl-carrier protein] => H2O + trans-octadec-2-enoyl-[acyl-carrier protein] in the cytoplasm. 3-hydroxyacyl-[acyl-carrier-protein] dehydratase (n-C18:0) (EC 4.2.1.59), no gene assigned.
- H+ + NADH + trans-octadec-2-enoyl-[acyl-carrier protein] => NAD+ + Octadecanoyl-ACP (n-C18:0ACP) in the cytoplasm. enoyl-[acyl-carrier-protein] reductase (NADH) (n-C18:0) (EC 1.3.1.9), no gene assigned.